Reactions with no subsystem in Gardnerella vaginalis
Subsystem of 2702.157 (emmamglass/ProbioticsAndWomensHealth), a genome-scale metabolic model of Gardnerella vaginalis. It holds 78 reactions and 38 genes.
Identifiers like kst:KSMBR1_2007 are KEGG genes, often of other species, which seem to stand in for this genome's matching genes.

- H2O + Adenosine 3-5-bisphosphate → Phosphate + AMP in the cytosol. 3'(2'),5'-BISPHOSPHATE-NUCLEOTIDASE-RXN (EC 3.1.3.7), encoded by kst:KSMBR1_2007 or dal:Dalk_2742 or gva:HMPREF0424_0442.
- H2S2O3 + O-Acetyl-L-serine + trdrd ⇌ Acetate + Sulfite + L-Cysteine + trdox + H+ in the cytosol. O3-Acetyl-L-serine acetate-lyase (adding hydrogen sulfide) (EC 2.5.1.47, 2.5.1.49), encoded by gva:HMPREF0424_0640 or gvg:HMPREF0421_21031 or pfla:Pflav_073950.
- APS + trdrd ⇌ AMP + H+ + Sulfite + trdox in the cytosol. Amp,Sulfite:Thioredoxin-Disulfide Oxidoreductase(Adenosine-5'-Phosphosulfate-Forming) (EC 1.8.4.10), no gene assigned.
- 3 H2O + NADP + H2S ⇌ NADPH + 5 H+ + Sulfite in the cytosol. Hydrogen Sulfide Nadp Oxidoreductase, no gene assigned.
- 0.05 L-Histidine + 0.5 L-Alanine + 0.25 L-Arginine + 0.5 L-Asparagine + 0.5 L-Aspartate + 0.05 L-Cysteine + 0.25 L-Glutamine + 0.5 L-Glutamate + 0.5 Glycine + 0.5 L-Isoleucine + 0.5 L-Leucine + 0.5 L-Lysine + 0.25 L-Methionine + 0.5 L-Phenylalanine + 0.25 L-Proline + 0.5 L-Serine + 0.5 L-Threonine + 0.05 L-Tryptophan + 0.25 L-Tyrosine + 0.5 L-Valine + H2O + 20 ATP → Protein biosynthesis + 20 ADP + 20 Phosphate in the cytosol. Protein biosynthesis, no gene assigned.
- 0.4 Protein biosynthesis + 0.15 RNA transcription + 0.05 DNA replication + 0.05 Lipid + 0.2 Cell Wall polymer + 0.2 Cofactor Pool + 20 H2O + 20 ATP → Biomass + 20 ADP + 20 Phosphate in the cytosol. Biomass Reaction, no gene assigned.
- Adenylylselenate + ATP ⇌ 3'-Phosphoadenylylselenate + ADP + H+ in the cytosol. ATP:adenylylsulfate 3'-phosphotransferase (EC 2.7.1.25), encoded by abq:ABAZ39_06030 or pmob:HG718_01310 or rpe:RPE_1761 or azt:TSH58p_03810 or gak:X907_0578.
- Cyanoglycoside + H2O ⇌ Cyanohydrin + D-Glucose in the cytosol. Cyanoglycoside glucohydrolase (EC 3.2.1.21), encoded by noa:BKM31_32915 or now:GBF35_11770.
- dTDPglucose ⇌ dTDP-galactose in the cytosol. dTDPglucose 4-epimerase (EC 5.1.3.2), encoded by gva:HMPREF0424_1119.
- 2-Hydroxyethyl-ThPP + Pyruvate ⇌ (2S)-2-hydroxy-2-methyl-3-oxobutanoate + TPP in the cytosol. (S)-2-Acetolactate pyruvate-lyase (carboxylating) (EC 2.2.1.6), encoded by gva:HMPREF0424_1043.
- 2-Oxobutyrate + 2-Hydroxyethyl-ThPP ⇌ 2-Aceto-2-hydroxybutanoate + TPP in the cytosol. (S)-2-Aceto-2-hydroxybutanoate pyruvate-lyase (carboxylating) (EC 2.2.1.6), encoded by gva:HMPREF0424_1043.
- Pyruvate + 2-Hydroxyethyl-ThPP ⇌ TPP + ALCTT in the cytosol. 2-Acetolactate pyruvate-lyase (carboxylating) (EC 2.2.1.6), encoded by gva:HMPREF0424_1043.
- NADPH + H+ + 2-Aceto-2-hydroxybutanoate ⇌ H2O + NADP + 3MOP in the cytosol. Lumped Isoleucine Synthesis (EC 1.1.1.86, 4.2.1.9), no gene assigned.
- 2 GTP ⇌ cdiGMP + 2 PPi + 2 H+ in the cytosol. Pled (EC 2.7.7.65), encoded by gba:J421_2715 or pcay:FRD00_28285 or cpaf:C6V80_04745 or bmx:BMS_2753 or mbu:Mbur_1899.
- Monocarboxylic acid amide + H2O ⇌ Carboxylic acid + NH3 in the cytosol. Monocarboxylic acid amide amidohydrolase (EC 3.5.1.4), encoded by vei:Veis_0353 or lagg:B0E33_10030.
- N-Acetylmuramoyl-Ala + H2O ⇌ N-Acetyl-D-muramoate + L-Alanine in the cytosol. N-Acetylmuramoyl-Ala amidohydrolase (EC 3.5.1.28), encoded by lagl:BEN83_03485 or cth:Cthe_0605 or aur:HMPREF9243_1865.
- Selenomethionine + H2O + ATP ⇌ Se-Adenosylselenomethionine + Phosphate + PPi + H+ in the cytosol. Atp:L-Selenomethione S-Adenosyltransferase (EC 2.5.1.6), encoded by gva:HMPREF0424_0913 or geq:CG018_04705.
- Starch ⇌ Dextrin in the cytosol. Alpha-Amylase, Amy3, Putative / 1,4-Alpha-D-Glucan Glucanohydrolase, Putative (EC 3.2.1.1), encoded by gva:HMPREF0424_0609 or gva:HMPREF0424_1294.
- UDP-L-arabinofuranose ⇌ UDP-L-arabinose in the cytosol. Os03g0599800 protein (EC 5.4.99.30), encoded by gva:HMPREF0424_1179 or lacy:A4V08_23345.
- ATP + N-Acetyl-beta-D-glucosamine ⇌ 2-acetamido-2-deoxy-1-O-phosphonato-alpha-D-glucopyranose + ADP + H+ in the cytosol. ATP:N-acetyl-D-glucosamine 1-phosphotransferase (EC 2.7.1.162), encoded by mro:MROS_1678.
- ATP + H2CO3 + Holo-[carboxylase] ⇌ Carboxybiotin-carboxyl-carrier protein + ADP + Phosphate + H+ in the cytosol. biotin carboxylase (EC 6.3.4.14), encoded by gva:HMPREF0424_1199.
- Base Q + tRNA guanine ⇌ tRNA queuine + Guanine in the cytosol. tRNA-guanine:queuine tRNA-ribosyltransferase (EC 2.4.2.29), encoded by gva:HMPREF0424_1343.
- 14 Farnesylfarnesylgeraniol + 37 1-4-Dihydroxy-2-naphthoate ⇌ 47 2dmmq7 + 27 CO2 + 14 PPi + 135 H+ in the cytosol. R05617_c, encoded by gva:HMPREF0424_0615.
- NADP + 6-O-phosphonato-alpha-D-glucopyranose ⇌ NADPH + H+ + 6-phospho-D-glucono-1-5-lactone in the cytosol. Glucose 6-Phosphate Dehydrogenase (G6P-A) (EC 1.1.1.49), encoded by gva:HMPREF0424_0185.
- tRNA with a 3' cytidine + CTP ⇌ tRNA with a 3' CC + PPi + H+ in the cytosol. CTP:tRNA cytidylyltransferase (EC 2.7.7.72), encoded by chu:CHU_2535.
- tRNA with a 3' CC + ATP ⇌ tRNA with a 3' CCA end + PPi + H+ in the cytosol. ATP:tRNA adenylyltransferase (EC 2.7.7.72), encoded by chu:CHU_2535.
- ATP + D-Fructose ⇌ ADP + H+ + D-fructose-6-phosphate in the cytosol. Fructokinase (EC 2.7.1.1, 2.7.1.4), encoded by gva:HMPREF0424_0462.
- ATP + Deoxycytidine → H+ + dCMP + dGDP in the cytosol. Deoxycytidine kinase (EC 2.7.1.74), no gene assigned.
- dGTP + Deoxycytidine ⇌ ADP + H+ + dCMP in the cytosol. Deoxycytidine kinase (EC 2.7.1.74), no gene assigned.
- 0.5 CTP + 0.5 UTP + 2 ATP + 0.5 GTP + H2O → RNA transcription + 2 ADP + 2 Phosphate + PPi in the cytosol. RNA transcription, no gene assigned.
- Benzoate + NADH + O2 → Catechol + NAD + CO2 in the cytosol. Benzoate,NADH:oxygen oxidoreductase (1,2-hydroxylating, (EC 1.14.12.10), no gene assigned.
- Myristoyl-CoA + NADPH + O2 + 2 H+ ⇌ Tetradecenoyl-CoA + 2 H2O + NADP in the cytosol. Myristicoyl-CoA desaturase (n-C14:0CoA -> n-C14:1CoA), no gene assigned.
- 6 H2O + 6 NAD + NADPH + 6 O2 + 6 CoA + Tetradecenoyl-CoA ⇌ 6 NADH + NADP + 7 Acetyl-CoA + 6 H2O2 + 6 H+ in the cytosol. fatty acid oxidation (double bonds on even num. carbon), peroxisomal, no gene assigned.
- Octadecenoyl-CoA + 8 H2O + 8 NAD + NADPH + 8 O2 + 8 CoA ⇌ 8 NADH + NADP + 9 Acetyl-CoA + 8 H2O2 + 8 H+ in the cytosol. Fatty acid oxidation (double bond on even num. carbon), peroxisomal, no gene assigned.
- 1,2-Dihydroxy-1,2-dihydrophenylacetyl-CoA + 2 H2O + CoA ⇌ (3S)-3-Hydroxyadipyl-CoA + Acetyl-CoA + H+ + H2 in the cytosol. 1,2-Dihydroxy-1,2-dihydrophenylacetyl-CoA Hydratase/Isomerase/Ketothiolase complex, no gene assigned.
- Hexadecenoyl-CoA + 7 H2O + 7 NAD + NADPH + 7 O2 + 7 CoA ⇌ 7 NADH + NADP + 8 Acetyl-CoA + 7 H2O2 + 7 H+ in the cytosol. Fatty acid oxidation (double bond on even num. carbon), peroxisomal, no gene assigned.
- 0.005 BIOT + 0.005 PAN + 0.005 Pyridoxol + 0.005 Folate + 0.005 Nicotinamide + 0.005 ABEE + 0.005 Riboflavin + 0.005 Thiamin + 0.005 Co2+ + 0.005 Mn2+ + 0.005 Mg + 0.005 Na+ + 0.005 Ca2+ + 0.005 Fe2+ + 0.005 K+ + 0.005 Cl- + 0.005 Acetyl-CoA + 0.0005 CoA + 0.0005 FAD + 0.005 NAD + 0.005 NADH + 0.005 NADP + 0.005 NADPH + 0.005 ATP + 0.005 ADP + 0.5 Phosphate + 0.005 PPi + 0.005 GTP + 0.005 GDP → Cofactor Pool in the cytosol. Cofactor Pool, no gene assigned.
- O2 + Phenylacetyl-CoA + H2 ⇌ 1,2-Dihydroxy-1,2-dihydrophenylacetyl-CoA in the cytosol. Phenylacetyl-CoA oxygenase/reductase, no gene assigned.
- 40 H2O + 40 ATP + N2 + 12 Reduced-ferredoxins ⇌ 40 ADP + 40 Phosphate + 2 NH3 + 26 H+ + 3 H2 + 12 Oxidized-ferredoxins in the cytosol. rxn41598_c (EC 1.18.6.2), no gene assigned.
- NADPH + O2 + 2 H+ + strcoa ⇌ 2 H2O + NADP + Octadecenoyl-CoA in the cytosol. stearoyl-CoA desaturase (n-C18:0CoA -> n-C18:1CoA), no gene assigned.
- Fenchyl alcohol + NADP + H+ ⇌ (R)-(+)-Citronellal + NADPH in the cytosol. alcohol dehydrogenase [NAD(P)+] (EC 1.1.1.71), no gene assigned.
- H2O + NADP + (R)-(+)-Citronellal ⇌ Decanoate + NADPH in the cytosol. Aldehyde Dehydrogenase [Nad(P)+] (EC 1.2.1.5), no gene assigned.
- CDP-1,2-ditetradecanoylglycerol + Glycerol-3-phosphate ⇌ Phosphatidylglycerophosphate ditetradecanoyl + CMP in the cytosol. Phosphatidylglycerol synthase (n-C14:0) (EC 2.7.8.5), no gene assigned.
- 0.005 Phosphatidylglycerophosphate dihexadecanoyl + 0.005 Phosphatidylglycerol dioctadecanoyl + 0.005 Diglucosyl-1,2 dipalmitoylglycerol + 0.005 Diglucosyl-1,2 dimyristoylglycerol + 0.005 Monoglucosyl-1,2 dipalmitoylglycerol + 0.005 Monoglucosyl-1,2 dimyristoylglycerol + 0.005 Phosphatidylglycerophosphate ditetradecanoyl → Lipid in the cytosol. Lipid composition, no gene assigned.
- 3 O2 + 6 H+ + ProtoporphyrinogenIX ⇌ 6 H2O + Protoporphyrin in the cytosol. Protoporphyrinogen oxidase (EC 1.3.3.4), no gene assigned.
- ProtoporphyrinogenIX ⇌ 6 H+ + Protoporphyrin in the cytosol. protoporphyrinogen oxidase anaerobic, no gene assigned.
- 3 H2O + Selenide + 6 Oxidizedferredoxin ⇌ 7 H+ + Selenite + 6 Reducedferredoxin in the cytosol. Hydrogen-sulfide:ferredoxin oxidoreductase (EC 1.8.7.1), no gene assigned.
- 1,2-Diacyl-sn-glycerol dihexadecanoyl + UDP-glucose ⇌ UDP + Monoglucosyl-1,2 dipalmitoylglycerol in the cytosol. palmitoyl-UDP-glucosyltransferase (monoglucosyl), no gene assigned.
- UDP-glucose + Monoglucosyl-1,2 dipalmitoylglycerol ⇌ UDP + Diglucosyl-1,2 dipalmitoylglycerol in the cytosol. palmitoyl-UDP-glucosyltransferase (diglucosyl), no gene assigned.
- 1,2-Diacyl-sn-glycerol ditetradecanoyl + UDP-glucose ⇌ UDP + Monoglucosyl-1,2 dimyristoylglycerol in the cytosol. myristoyl-UDP-glucosyltransferase (monoglucosyl), no gene assigned.
- UDP-glucose + Monoglucosyl-1,2 dimyristoylglycerol ⇌ UDP + Diglucosyl-1,2 dimyristoylglycerol in the cytosol. myristoyl-UDP-glucosyltransferase (diglucosyl), no gene assigned.
- TTP + dATP + 0.5 dCTP + 0.5 dGTP + 4 ATP + H2O → DNA replication + 4 ADP + 4 Phosphate + PPi in the cytosol. DNA replication, no gene assigned.
- H+ + Glycerol-3-phosphate + Palmitoyl-CoA ⇌ 1-hexadecanoyl-sn-glycerol 3-phosphate + CoA in the cytosol. Glycerol-3-Phosphate: Acyl-Coa Acyltransferase (16:0) (EC 2.3.1.15), no gene assigned.
- Palmitoyl-CoA + 1-hexadecanoyl-sn-glycerol 3-phosphate ⇌ CoA + 1,2-dihexadecanoyl-sn-glycerol 3-phosphate in the cytosol. palmitoyl-1-acylglycerol-3-phosphate O-acyltransferase (EC 2.3.1.51), no gene assigned.
- CDP-1,2-dihexadecanoylglycerol + H2O ⇌ 1,2-dihexadecanoyl-sn-glycerol 3-phosphate + CMP + H+ in the cytosol. CDP-Diacylglycerol pyrophostatase (n-C16:0) (EC 3.6.1.26), no gene assigned.
- ATP + 1,2-Diacyl-sn-glycerol dihexadecanoyl ⇌ ADP + 1,2-dihexadecanoyl-sn-glycerol 3-phosphate in the cytosol. diacylglycerol kinase (n-C16:0) (EC 2.7.1.107), no gene assigned.
- CDPglycerol + N-Acetyl-beta-D-mannosaminyl-1,4-N-acetyl-D- glucosaminyldiphosphoundecaprenol → CMP + Teichoic acid in the cytosol. Teichoic acid biosynthesis, no gene assigned.
- 0.05 Teichoic acid + 1.5 generic peptidoglycan (mass) → Cell Wall polymer in the cytosol. Gram positive cell wall biosynthesis, no gene assigned.
- H2O + O2 + L-Lysine ⇌ NH3 + H2O2 + 2-Aminoadipate 6-semialdehyde in the cytosol. L-lysine:oxygen 6-oxidoreductase (deaminating) (EC 1.4.3.20), no gene assigned.
- Glycerol-3-phosphate + CDP-1,2-dihexadecanoylglycerol ⇌ CMP + Phosphatidylglycerophosphate dihexadecanoyl in the cytosol. Phosphatidylglycerol synthase (n-C16:0) (EC 2.7.8.5), no gene assigned.
- Undecaprenyl-diphospho-N-acetylmuramoyl-(N-acetylglucosamine)-L-alanyl-gamma-D-glutamyl-L-lysyl-D-alanyl-D-alanine + Undecaprenyl-diphospho-N-acetylmuramoyl--N-acetylglucosamine-L-ala-D-glu-meso-2-6-diaminopimeloyl-D-ala-D-ala + 4 ATP + H2O → generic peptidoglycan (mass) + Bactoprenyl diphosphate + 0.5 D-Alanine + 4 ADP + 4 Phosphate in the cytosol. Peptidoglycan synthesis, no gene assigned.
- NAD + Isovaleryl-CoA ⇌ NADH + H+ + Dimethylacryloyl-CoA in the cytosol. acyl-CoA dehydrogenase (isovaleryl-CoA) (EC 1.3.99.10), no gene assigned.
- Dimethylacryloyl-CoA + H2O + ATP + CO2 → ADP + Phosphate + 2 H+ + 3-Methylglutaconyl-CoA in the cytosol. rxn11036, no gene assigned.
- NAD + TTP ⇌ NADP + H+ + dTDP in the cytosol. NAD kinase (dTTP) (EC 2.7.1.23), no gene assigned.
- 2 K+ [extracellular] + H2O [extracellular] + ATP [cytosol] + 3 Na+ [extracellular] ⇌ 2 K+ [cytosol] + ADP [cytosol] + Phosphate [cytosol] + H+ [cytosol] + 3 Na+ [cytosol]. Sodium Pump (EC 3.6.3.9, 7.2.2.l), no gene assigned.
- CDP-1,2-ditetradecanoylglycerol + H2O ⇌ CMP + H+ + 1,2-ditetradecanoyl-sn-glycerol 3-phosphate in the cytosol. CDP-Diacylglycerol pyrophostatase (n-C14:0) (EC 3.6.1.26), no gene assigned.
- 1-tetradecanoyl-sn-glycerol 3-phosphate + H+ + Myristoyl-CoA ⇌ 1,2-ditetradecanoyl-sn-glycerol 3-phosphate + CoA in the cytosol. myristoyl-1-acylglycerol-3-phosphate O-acyltransferase (EC 2.3.1.51), no gene assigned.
- ATP + 1,2-Diacyl-sn-glycerol ditetradecanoyl ⇌ ADP + 1,2-ditetradecanoyl-sn-glycerol 3-phosphate in the cytosol. diacylglycerol kinase (n-C14:0) (EC 2.7.1.107), no gene assigned.
- 2 H2O + O2 + Urate → CO2 + H2O2 + (S)-(+)-allantoin in the cytosol. RXN0-5473, no gene assigned.
- 3 Nitrite ⇌ H2O + H+ + Nitrate + 2 NO in the cytosol. Nitrite:Nitrite Oxidoreductase (EC 1.7.6.1), no gene assigned.
- 2 NO + 2 O2 + NADH-P-OR-NOP ⇌ 2 Nitrate + H+ + NAD(P)+ in the cytosol. Nitric Oxide,Nad(P)H:Oxygen Oxidoreductase (EC 1.14.12.17), no gene assigned.
- O2 + 2 H+ + ABEE + NADH-P-OR-NOP ⇌ p-Aminophenol + H2O + CO2 + NAD(P)+ in the cytosol. 4-Aminobenzoate Hydroxylase (EC 1.14.13.27), no gene assigned.
- tetrahydrodipicolinate + NAD(P)+ ⇌ Dihydrodipicolinate + H+ + NADH-P-OR-NOP in the cytosol. Dihydrodipicolinate Reductase (EC 1.3.1.26), no gene assigned.
- H+ + strcoa + 1-octadecanoyl-sn-glycerol 3-phosphate ⇌ CoA + 1,2-dioctadecanoyl-sn-glycerol 3-phosphate in the cytosol. stearoyl-1-acylglycerol-3-phosphate O-acyltransferase (EC 2.3.1.51), no gene assigned.
- cardiolipin tetraoctadecanoyl + H2O ⇌ 1,2-dioctadecanoyl-sn-glycerol 3-phosphate + Phosphatidylglycerol dioctadecanoyl in the cytosol. cardiolipin hydrolase (periplasm, n-C18:0), no gene assigned.
- 2 Phosphatidylglycerol dioctadecanoyl ⇌ Glycerol + cardiolipin tetraoctadecanoyl in the cytosol. cardiolipin synthase (periplasmic, n-C18:0), no gene assigned.
- Glycerol-3-phosphate + Myristoyl-CoA ⇌ CoA + 1-tetradecanoyl-sn-glycerol 3-phosphate in the cytosol. myristoyl-glycerol-3-phosphate O-acyltransferase (EC 2.3.1.15), no gene assigned.
- NADPH + O2 + 2 H+ + Palmitoyl-CoA ⇌ 2 H2O + NADP + Hexadecenoyl-CoA in the cytosol. Palmitoyl-CoA desaturase (n-C16:0CoA -> n-C16:1CoA), no gene assigned.

Genes: kst:KSMBR1_2007, dal:Dalk_2742, gva:HMPREF0424_0442, gva:HMPREF0424_0640, gvg:HMPREF0421_21031, pfla:Pflav_073950, abq:ABAZ39_06030, pmob:HG718_01310, rpe:RPE_1761, azt:TSH58p_03810, gak:X907_0578, noa:BKM31_32915, now:GBF35_11770, gva:HMPREF0424_1119, gva:HMPREF0424_1043, gba:J421_2715, pcay:FRD00_28285, cpaf:C6V80_04745, bmx:BMS_2753, mbu:Mbur_1899, vei:Veis_0353, lagg:B0E33_10030, lagl:BEN83_03485, cth:Cthe_0605, aur:HMPREF9243_1865, gva:HMPREF0424_0913, geq:CG018_04705, gva:HMPREF0424_0609, gva:HMPREF0424_1294, gva:HMPREF0424_1179, lacy:A4V08_23345, mro:MROS_1678, gva:HMPREF0424_1199, gva:HMPREF0424_1343, gva:HMPREF0424_0615, gva:HMPREF0424_0185, chu:CHU_2535, gva:HMPREF0424_0462